One subsystem of 552398.0 (lanl/friendlyNets), a genome-scale metabolic model of Ruminococcaceae bacterium D16: 23 reactions and 10 genes.
The model file names no subsystems; reactions are grouped by the subsystem or pathway that their identifiers have in BiGG, VMH, KEGG or MetaCyc, so a group may be only a fragment of its pathway.

reaction | equation | compartment | EC | gene rule | PMID
(3R)-3-Hydroxybutanoyl-[acyl-carrier-protein] hydro-lyase | (R)-3-Hydroxyoctanoyl-[acyl-carrier protein] ⇌ (2E)-Octenoyl-[acp] + H2O | cytosol | 2.3.1.85, 2.3.1.86, 4.2.1.58 | EGJ47125.1 | -
(3R)-3-Hydroxybutanoyl-[acyl-carrier-protein] hydro-lyase | (R)-3-Hydroxybutanoyl-[acyl-carrier protein] ⇌ But-2-enoyl-[acyl-carrier protein] + H2O | cytosol | 4.2.1.58 | EGJ47125.1 | -
(3R)-3-Hydroxypalmitoyl-[acyl-carrier-protein] hydro-lyase | HMA ⇌ (2E)-Tetradecenoyl-[acp] + H2O | cytosol | 2.3.1.85, 2.3.1.86, 4.2.1.59 | EGJ47125.1 | -
(3R)-3-Hydroxypalmitoyl-[acyl-carrier-protein]:NADP+ oxidoreductase | R-3-hydroxypalmitoyl-acyl-carrierprotein- + NADP ⇌ 3-oxohexadecanoyl-acp + NADPH | cytosol | 1.1.1.100, 2.3.1.85, 2.3.1.86 | EGJ47127.2 | -
(3R)-3-Hydroxydodecanoyl-[acyl-carrier-protein]:NADP+ oxidoreductase | D-3-Hydroxydodecanoyl-[acp] + NADP ⇌ NADPH + 3-oxododecanoyl-acp | cytosol | 1.1.1.100, 2.3.1.85, 2.3.1.86 | EGJ47127.2 | -
(3R)-3-Hydroxydecanoyl-[acyl-carrier-protein]:NADP+ oxidoreductase | (R)-3-Hydroxydecanoyl-[acyl-carrier protein] + NADP ⇌ 3-oxodecanoyl-acp + NADPH + H+ | cytosol | 1.1.1.100, 2.3.1.85, 2.3.1.86 | EGJ47127.2 | -
(3R)-3-Hydroxyhexanoyl-[acyl-carrier-protein]:NADP+ oxidoreductase | D-3-Hydroxyhexanoyl-[acp] + NADP ⇌ NADPH + 3-Oxohexanoyl-[acp] | cytosol | 1.1.1.100, 2.3.1.85, 2.3.1.86 | EGJ47127.2 | -
(3R)-3-Hydroxybutanoyl-[acyl-carrier-protein] hydro-lyase | D-3-Hydroxyhexanoyl-[acp] ⇌ (2E)-Hexenoyl-[acp] + H2O | cytosol | 2.3.1.85, 2.3.1.86, 4.2.1.58 | EGJ47125.1 | -
(3R)-3-Hydroxybutanoyl-[acyl-carrier protein]:NADP+ oxidoreductase | NADP + (R)-3-Hydroxybutanoyl-[acyl-carrier protein] ⇌ NADPH + Acetoacetyl-ACP | cytosol | 1.1.1.100, 2.3.1.85, 2.3.1.86 | EGJ47127.2 | -
Palmitate:CoA ligase (AMP-forming) | ATP + CoA + Palmitate → Palmitoyl-CoA + PPi + AMP + H+ | cytosol | 6.2.1.3 | EGJ46146.1 or EGJ47862.1 | -
(3R)-3-Hydroxytetradecanoyl-[acyl-carrier-protein]:NADP+ oxidoreductase | NADP + HMA ⇌ NADPH + 3-oxotetradecanoyl-acp | cytosol | 1.1.1.100, 2.3.1.85, 2.3.1.86 | EGJ47127.2 | -
(3R)-3-Hydroxybutanoyl-[acyl-carrier-protein] hydro-lyase | D-3-Hydroxydodecanoyl-[acp] ⇌ (2E)-Dodecenoyl-[acp] + H2O | cytosol | 2.3.1.85, 2.3.1.86, 4.2.1.58 | EGJ47125.1 | -
(3R)-3-Hydroxyoctanoyl-[acyl-carrier-protein]:NADP+ oxidoreductase | NADP + (R)-3-Hydroxyoctanoyl-[acyl-carrier protein] ⇌ NADPH + H+ + 3-oxooctanoyl-acp | cytosol | 1.1.1.100, 2.3.1.85, 2.3.1.86 | EGJ47127.2 | -
butyryl-[acyl-carrier protein]:malonyl-[acyl-carrier-protein] C-acyltransferase (decarboxylating) | Butyryl-ACP + Malonyl-acyl-carrierprotein- → 3-Oxohexanoyl-[acp] + CO2 + ACP | cytosol | 2.3.1.179, 2.3.1.180, 2.3.1.41 | EGJ47126.2 | -
Malonyl-CoA:[acyl-carrier-protein] S-malonyltransferase | Malonyl-CoA + H+ + ACP ⇌ CoA + Malonyl-acyl-carrierprotein- | cytosol | 2.3.1.39, 2.3.1.85, 2.3.1.86 | EGJ47129.2 or EGJ47863.1 or EGJ47135.1 or EGJ48270.1 | -
hexanoyl-[acyl-carrier protein]:malonyl-[acyl-carrier-protein] C-acyltransferase (decarboxylating) | Hexanoyl-ACP + H+ + Malonyl-acyl-carrierprotein- → 3-oxooctanoyl-acp + CO2 + ACP | cytosol | 2.3.1.179, 2.3.1.180, 2.3.1.41 | EGJ47126.2 | -
acetyl-CoA:[acyl-carrier-protein] S-acetyltransferase | Acetyl-CoA + ACP ⇌ CoA + Acetyl-ACP | cytosol | 2.3.1.179, 2.3.1.180, 2.3.1.38 | EGJ47863.1 or EGJ47135.1 or EGJ48270.1 | -
Acyl-[acyl-carrier-protein]:malonyl-[acyl-carrier-protein] C-acyltransferase (decarboxylating) | Acetyl-ACP + Malonyl-acyl-carrierprotein- → CO2 + Acetoacetyl-ACP + ACP | cytosol | 2.3.1.179, 2.3.1.180, 2.3.1.41 | EGJ47126.2 | -
FabH | Acetyl-CoA + Malonyl-acyl-carrierprotein- → Acetoacetyl-ACP + CoA + CO2 | cytosol | 2.3.1.180 | EGJ47132.1 | -
Decanoyl-[acyl-carrier protein]:malonyl-[acyl-carrier-protein] C-acyltransferase (decarboxylating) | Decanoyl-ACP + Malonyl-acyl-carrierprotein- → 3-oxododecanoyl-acp + CO2 + ACP | cytosol | 2.3.1.179, 2.3.1.180, 2.3.1.41 | EGJ47126.2 | -
dodecanoyl-[acyl-carrier-protein]:malonyl-[acyl-carrier-protein] C-acyltransferase (decarboxylating) | Dodecanoyl-ACP + Malonyl-acyl-carrierprotein- → 3-oxotetradecanoyl-acp + CO2 + ACP | cytosol | 2.3.1.179, 2.3.1.180, 2.3.1.41 | EGJ47126.2 | -
Tetradecanoyl-[acyl-carrier protein]:malonyl-[acyl-carrier-protein] C-acyltransferase (decarboxylating) | Myristoyl-ACP + Malonyl-acyl-carrierprotein- → CO2 + 3-oxohexadecanoyl-acp + ACP | cytosol | 2.3.1.179, 2.3.1.180, 2.3.1.41 | EGJ47126.2 | -
Octanoyl-[acyl-carrier protein]:malonyl-[acyl-carrier-protein] C-acyltransferase (decarboxylating) | Octanoyl-ACP + Malonyl-acyl-carrierprotein- → CO2 + 3-oxodecanoyl-acp + ACP | cytosol | 2.3.1.179, 2.3.1.180, 2.3.1.41 | EGJ47126.2 | -

Genes: EGJ47125.1, EGJ47126.2, EGJ47132.1, EGJ47127.2, EGJ47129.2, EGJ47863.1, EGJ47135.1, EGJ48270.1, EGJ46146.1, EGJ47862.1

Subsystem: Fatty acid biosynthesis